Valine, leucine and isoleucine degradation in an organism or community that the file does not name
Subsystem of SRR9220459.asm1 (Gibbons-Lab/2021_microbiome_course_data), a genome-scale metabolic model of an organism or community that the file does not name. It holds 6 reactions and 3 genes.
The model file names no subsystems; reactions are grouped by the subsystem or pathway that their identifiers have in BiGG, VMH, KEGG or MetaCyc, so a group may be only a fragment of its pathway.

1. 3-hydroxyacyl-CoA dehydratase (3-hydroxyisobutyryl-CoA) (mitochondria) (ECOAH12), EC 4.2.1.17
   2-Methylprop-2-enoyl-CoA + H2O -> (S)-3-Hydroxyisobutyryl-CoA  (cytosol)
   Rhea 31175, 31176; KEGG R04224; MetaNetX MNXR138263

2. Methylcrotonoyl-CoA carboxylase (MCCC), EC 6.4.1.4
   3-Methylbut-2-enoyl-CoA + ATP + Bicarbonate -> 3-Methylglutaconyl-CoA + ADP + H+ + Phosphate  (cytosol)
   Genes: k141_61_35
   KEGG R04138; MetaNetX MNXR101411

3. Methylglutaconyl-CoA hydratase (MGCH), EC 4.2.1.18
   3-Methylglutaconyl-CoA + H2O <-> Hydroxymethylglutaryl CoA  (cytosol)
   MetaNetX MNXR101513

4. 2-oxoisovalerate dehydrogenase (acylating; 4-methyl-2-oxopentaoate) (OIVD1r), EC 1.2.1.25
   4-Methyl-2-oxopentanoate + Coenzyme A + Nicotinamide adenine dinucleotide <-> CO2 + Isovaleryl-CoA + Nicotinamide adenine dinucleotide - reduced  (cytosol)
   Genes: k141_212_22 or k141_421_6
   Rhea 25177, 25178; KEGG R01651; MetaNetX MNXR102172

5. 2-oxoisovalerate dehydrogenase (acylating; 3-methyl-2-oxobutanoate) (OIVD2), EC 1.2.1.25
   3-Methyl-2-oxobutanoate + Coenzyme A + Nicotinamide adenine dinucleotide -> CO2 + Isobutyryl-CoA + Nicotinamide adenine dinucleotide - reduced  (cytosol)
   Genes: k141_212_22 or k141_421_6
   Rhea 13997, 13998; KEGG R01210; MetaNetX MNXR102173

6. 2-oxoisovalerate dehydrogenase (acylating; 3-methyl-2-oxopentanoate) (OIVD3), EC 1.2.1.25
   (S)-3-Methyl-2-oxopentanoate + Coenzyme A + Nicotinamide adenine dinucleotide -> 2-Methylbutanoyl-CoA + CO2 + Nicotinamide adenine dinucleotide - reduced  (cytosol)
   Genes: k141_212_22 or k141_421_6
   Rhea 30907, 30908; MetaNetX MNXR102174